Phenylalanine metabolism in Halomonas elongata (strain ATCC 33173 / DSM 2581 / NBRC 15536 / NCIMB 2198 / 1H9)
Subsystem of Path2Models BMID000000140782, a genome-scale metabolic model of Halomonas elongata (strain ATCC 33173 / DSM 2581 / NBRC 15536 / NCIMB 2198 / 1H9). It holds 20 reactions and 40 genes.
The model assigns no subsystems; reactions are grouped by the KEGG pathway of their KEGG reaction, so a group may be only a fragment of its pathway. Arrows are two-way because the pipeline did not curate directions.

- 2-oxoglutarate + L-phenylalanine <-> keto-phenylpyruvate + L-glutamate in the intracellular. L-Phenylalanine:2-oxoglutarate aminotransferase (EC 2.6.1.1, 2.6.1.24, 2.6.1.42, 2.6.1.5, 2.6.1.57, 2.6.1.58, 2.6.1.60, 2.6.1.7, 2.6.1.9), encoded by HELO_RS06840 [HELO_2252] or HELO_RS07290 [HELO_2330] or hisC [HELO_4109] or MetaCyc_GJEE_1297_MONOMER or MetaCyc_GJEE_1049_MONOMER or MetaCyc_GJEE_1815_MONOMER or MetaCyc_GJEE_3200_MONOMER.
- CO(2) + (2-hydroxyphenyl)acetate <-> keto-phenylpyruvate + dioxygen in the intracellular. Phenylpyruvate:oxygen oxidoreductase (hydroxylating,decarboxylating) (EC 1.13.11.27), encoded by hppD [HELO_2261] or MetaCyc_GJEE_1306_MONOMER.
- 5,6,7,8-tetrahydrobiopterin + dioxygen + L-phenylalanine <-> H2O + D-erythro-7,8-dihydrobiopterin + L-tyrosine zwitterion in the intracellular. L-Phenylalanine,tetrahydrobiopterin:oxygen oxidoreductase (4-hydroxylating) (EC 1.14.16.1), encoded by phhA [HELO_2254].
- dioxygen + L-phenylalanine <-> CO(2) + 2-phenylacetamide in the intracellular. L-Phenylalanine:oxygen 2-oxidoreductase (decarboxylating) (EC 1.11.1.21, 1.11.1.7), encoded by katG [HELO_1513].
- H(+) + H2O + 2-phenylacetamide <-> H(+) + NH4(+) + phenylacetate in the intracellular. 2-phenylacetamide amidohydrolase (EC 3.5.1.4), encoded by HELO_RS16885 [HELO_4085].
- H2O + D-phenylalanine zwitterion + an oxidized electron acceptor <-> NH4(+) + keto-phenylpyruvate + AH2 in the intracellular. D-phenylalanine:acceptor oxidoreductase (deaminating) (EC 1.4.99.1), encoded by HELO_RS02935 [HELO_1556] or HELO_RS06835 [HELO_2251] or HELO_RS07325 [HELO_2337].
- H2O + NAD(+) + L-phenylalanine <-> H(+) + NADH(2-) + NH4(+) + keto-phenylpyruvate in the intracellular. L-phenylalanine:NAD+ oxidoreductase (deaminating) (EC 1.4.1.20, 1.4.1.9), encoded by HELO_RS06840 [HELO_2252] or HELO_RS07290 [HELO_2330] or hisC [HELO_4109].
- H(+) + NADH(2-) + 3-oxoadipyl-CoA(5-) <-> 3-hydroxyadipyl-CoA + NAD(+) in the intracellular. (S)-3-hydroxyacyl-CoA:NAD+ oxidoreductase (EC 1.1.1.157, 1.1.1.35), encoded by HELO_RS09625 [HELO_2748] or fadB [HELO_1758] or MetaCyc_GJEE_1187_MONOMER or MetaCyc_GJEE_2345_MONOMER or MetaCyc_GJEE_3016_MONOMER.
- H2O + 2,3-didehydroadipoyl-CoA <-> 3-hydroxyadipyl-CoA in the intracellular. (3S)-3-hydroxyacyl-CoA hydro-lyase (EC 4.2.1.17), encoded by fadB [HELO_1758].
- H(+) + NADH(2-) + phenylacetaldehyde <-> 2-phenylethanol + NAD(+) in the intracellular. Phenylethylalcohol:NAD+ oxidoreductase (EC 1.1.1.1, 1.1.1.90), encoded by MetaCyc_GJEE_42_MONOMER or MetaCyc_GJEE_315_MONOMER or MetaCyc_GJEE_190_MONOMER or MetaCyc_GJEE_345_MONOMER or MetaCyc_GJEE_468_MONOMER or MetaCyc_GJEE_1548_MONOMER or MetaCyc_GJEE_1873_MONOMER or MetaCyc_GJEE_1941_MONOMER.
- H(+) + NADH(2-) + acetyl-CoA(4-) <-> CoA + acetaldehyde + NAD(+) in the intracellular. acetaldehyde:NAD+ oxidoreductase (CoA-acetylating) (EC 1.2.1.10), encoded by MetaCyc_GJEE_56_MONOMER or MetaCyc_GJEE_469_MONOMER or MetaCyc_GJEE_554_MONOMER or MetaCyc_GJEE_580_MONOMER or MetaCyc_GJEE_1858_MONOMER or MetaCyc_GJEE_2471_MONOMER or MetaCyc_GJEE_2990_MONOMER.
- H2O + dioxygen + L-phenylalanine <-> NH4(+) + keto-phenylpyruvate + hydrogen peroxide in the intracellular. L-Phenylalanine:oxygen oxidoreductase (deaminating) (EC 1.4.3.2), encoded by HELO_RS06840 [HELO_2252] or HELO_RS07290 [HELO_2330] or hisC [HELO_4109].
- pyruvate + L-phenylalanine <-> keto-phenylpyruvate + L-alanine zwitterion in the intracellular. L-phenylalanine:pyruvate aminotransferase (EC 2.6.1.58), encoded by HELO_RS06840 [HELO_2252] or HELO_RS07290 [HELO_2330] or hisC [HELO_4109].
- diphosphate(3-) + AMP + phenylacetyl-CoA(4-) <-> CoA + ATP + phenylacetate in the intracellular. Phenylacetate:CoA ligase (EC 6.2.1.-, 6.2.1.30), no gene assigned.
- H2O + 2-(1,2-epoxy-1,2-dihydrophenyl)acetyl-CoA + NADP(+) <-> H(+) + dioxygen + phenylacetyl-CoA(4-) + NADPH in the intracellular. phenylacetyl-CoA:oxygen oxidoreductase (1,2-epoxidizing) (EC 1.14.13.149), encoded by MetaCyc_GJEE_3013_MONOMER.
- benzoate + glycine <-> N-benzoylglycine + H2O in the intracellular. N-Benzoylglycine amidohydrolase (EC 3.5.1.32), encoded by HELO_RS12400 [HELO_3257] or MetaCyc_GJEE_2316_MONOMER.
- CoA + 3-oxoadipyl-CoA(5-) <-> acetyl-CoA(4-) + succinyl-CoA(5-) in the intracellular. Succinyl-CoA:acetyl-CoA C-acyltransferase (EC 2.3.1.-, 2.3.1.16, 2.3.1.174), encoded by fadA [HELO_1759].
- H2O + oxepin-CoA <-> 3-oxo-5,6-dehydrosuberyl-CoA semialdehyde in the intracellular. 2-oxepin-2(3H)-ylideneacetyl-CoA hydrolyase (EC 3.7.1.16), no gene assigned.
- H2O + 3-oxo-5,6-dehydrosuberyl-CoA semialdehyde + NADP(+) <-> 2 H(+) + 3-oxo-5,6-dehydrosuberyl-CoA + NADPH in the intracellular. 3-oxo-5,6-dehydrosuberyl-CoA semialdehyde:NADP+ oxidoreductase (EC 1.17.1.7), no gene assigned.
- oxepin-CoA <-> 2-(1,2-epoxy-1,2-dihydrophenyl)acetyl-CoA in the intracellular. 2-(1,2-epoxy-1,2-dihydrophenyl)acetyl-CoA isomerase (EC 5.3.3.18), encoded by MetaCyc_GJEE_1988_MONOMER.

Genes: hppD, MetaCyc_GJEE_1306_MONOMER, HELO_RS06840, HELO_RS07290, hisC, MetaCyc_GJEE_1297_MONOMER, MetaCyc_GJEE_1049_MONOMER, MetaCyc_GJEE_1815_MONOMER, MetaCyc_GJEE_3200_MONOMER, HELO_RS02935, HELO_RS06835, HELO_RS07325, HELO_RS16885, HELO_RS12400, MetaCyc_GJEE_2316_MONOMER, phhA, katG, HELO_RS09625, fadB, MetaCyc_GJEE_1187_MONOMER, MetaCyc_GJEE_2345_MONOMER, MetaCyc_GJEE_3016_MONOMER, fadA, MetaCyc_GJEE_1988_MONOMER, MetaCyc_GJEE_3013_MONOMER, MetaCyc_GJEE_42_MONOMER, MetaCyc_GJEE_315_MONOMER, MetaCyc_GJEE_190_MONOMER, MetaCyc_GJEE_345_MONOMER, MetaCyc_GJEE_468_MONOMER, MetaCyc_GJEE_1548_MONOMER, MetaCyc_GJEE_1873_MONOMER, MetaCyc_GJEE_1941_MONOMER, MetaCyc_GJEE_56_MONOMER, MetaCyc_GJEE_469_MONOMER, MetaCyc_GJEE_554_MONOMER, MetaCyc_GJEE_580_MONOMER, MetaCyc_GJEE_1858_MONOMER, MetaCyc_GJEE_2471_MONOMER, MetaCyc_GJEE_2990_MONOMER